Glycine, serine and threonine metabolism in an organism or community that the file does not name
Subsystem of GCF_000020425.1-checkpoint (canc1993/cheshire-gapfilling), a genome-scale metabolic model of an organism or community that the file does not name. It holds 3 reactions and 3 genes.
The model file names no subsystems; reactions are grouped by the subsystem or pathway that their identifiers have in BiGG, VMH, KEGG or MetaCyc, so a group may be only a fragment of its pathway.

1. Betaine-aldehyde dehydrogenase, EC 1.2.1.8
   Betaine aldehyde + H2O + NAD+ -> Glycine betaine + 2 H+ + NADH  (cytosol)
   Genes: WP_012578236.1

2. Glycine-cleavage complex, EC 1.4.4.2
   Glycine + H+ + Lipoylprotein -> CO2 + S Aminomethyldihydrolipoylprotein  (cytosol)
   Genes: WP_012578448.1

3. 2-Oxobutanoate dehydrogenase, cytosolic
   2-Oxobutanoate + CoA + NAD+ -> CO2 + NADH + Propanoyl-CoA  (cytosol)
   Genes: G_WP_012578177_1 or WP_012578448.1

Genes: WP_012578236.1, WP_012578448.1, G_WP_012578177_1